One subsystem of AGORA 1.03 Clostridium difficile NAP08, a genome-scale metabolic model of Clostridium difficile NAP08: 14 reactions and 12 genes.

1. 2-oxoglutarate synthase (rev)
   CO2 + Reduced ferredoxin + Succinyl-CoA <-> 2-Oxoglutarate + CoA + Oxidized ferredoxin + H+  (cytosol)
   Genes: (525259.3.peg.26 and 525259.3.peg.28) or (525259.3.peg.3185 and 525259.3.peg.3186 and 525259.3.peg.3187) or (525259.3.peg.903 and 525259.3.peg.905)

2. isocitrate dehydrogenase NAD, EC 1.1.1.286, 1.1.1.41
   Isocitrate + NAD+ <-> 2-Oxoglutarate + CO2 + NADH  (cytosol)
   Genes: 525259.3.peg.1864

3. succinate dehydrogenase, EC 1.3.5.1
   FAD + Succinate <-> FADH2 + Fumarate  (cytosol)

4. Fumarase, EC 4.2.1.2
   Fumarate + H2O <-> (S)-malate(2-)  (cytosol)
   Genes: 525259.3.peg.1953

5. Malate Dehydrogenase, EC 1.1.1.299, 1.1.1.37
   (S)-malate(2-) + NAD+ <-> H+ + NADH + Oxaloacetate  (cytosol)

6. citrate synthase, EC 2.3.3.1, 2.3.3.16, 2.3.3.3
   Acetyl-CoA + H2O + Oxaloacetate -> Citrate + CoA + H+  (cytosol)

7. Aconitase, EC 4.2.1.3
   Citrate <-> Isocitrate  (cytosol)
   Genes: 525259.3.peg.1863

8. aconitase (half-reaction B, Isocitrate hydro-lyase), EC 4.2.1.3
   cis-Aconitate + H2O <-> Isocitrate  (cytosol)
   Genes: 525259.3.peg.1863

9. Isocitrate Dehydrogenase (NADP)
   Isocitrate + NADP+ -> 2-Oxoglutarate + CO2 + NADPH  (cytosol)

10. aconitase (half-reaction A, Citrate hydro-lyase), EC 4.2.1.3
   Citrate <-> cis-Aconitate + H2O  (cytosol)
   Genes: 525259.3.peg.1863

11. malic enzyme (NAD), EC 1.1.1.38, 1.1.1.39
   (S)-malate(2-) + NAD+ -> CO2 + NADH + pyruvate  (cytosol)
   Genes: 525259.3.peg.1955

12. pyruvate carboxylase, EC 6.4.1.1
   ATP + Bicarbonate + pyruvate -> ADP + H+ + Oxaloacetate + phosphate  (cytosol)
   Genes: 525259.3.peg.3447

13. succinate dehyrdogenase
   FADH2 + Ubiquinone-8 <-> FAD + Ubiquinol-8  (cytosol)

14. succinate dehydrogenase (irreversible)
   Ubiquinone-8 + Succinate -> Fumarate + Ubiquinol-8  (cytosol)

Subsystem: Citric acid cycle